One subsystem of output (mishakula-group/BioEMMA_article), a genome-scale metabolic model of an organism or community that the file does not name: 14 reactions and 7 genes.

1. UDPglucose 4-epimerase, EC 5.1.3.2
   UDP-glucose <=> UDP-galactose  (cytosol)
   Genes: BJKHBEAE_00644

2. UDPglucose:alpha-D-galactose-1-phosphate uridylyltransferase, EC 2.7.7.12
   UDP-glucose + D-Galactose 1-phosphate <=> Glucose-1-phosphate + UDP-galactose  (cytosol)
   Genes: BJKHBEAE_00645

3. alpha-D-Glucose 1-phosphate 1,6-phosphomutase, EC 5.4.2.2
   Glucose-1-phosphate <=> D-glucose-6-phosphate  (cytosol)
   Genes: BJKHBEAE_03280 or BJKHBEAE_03732

4. alpha-D-glucose 1,6-phosphomutase, EC 5.4.2.2
   Glucose-1-phosphate <=> beta-D-Glucose 6-phosphate  (cytosol)
   Genes: BJKHBEAE_03280 or BJKHBEAE_03732

5. UDP-N-acetyl-D-glucosamine 4-epimerase, EC 5.1.3.2
   UDP-N-acetylglucosamine <=> UDP-N-acetyl-D-galactosamine  (cytosol)
   Genes: BJKHBEAE_00644

6. D-Ribose 1,5-phosphomutase, EC 5.4.2.2
   Ribose 1-phosphate <=> ribose-5-phosphate  (cytosol)
   Genes: BJKHBEAE_02290 or BJKHBEAE_03280 or BJKHBEAE_03732

7. D-glucose 1-epimerase, EC 5.1.3.3
   D-Glucose <=> beta-D-Glucose  (cytosol)
   Genes: BJKHBEAE_00647

8. dTDPglucose 4-epimerase, EC 5.1.3.2
   dTDPglucose <=> dTDP-galactose  (cytosol)
   Genes: BJKHBEAE_00644

9. alpha-D-Hexose 1-phosphate 1,6-phosphomutase, EC 5.4.2.2
   alpha-D-Hexose 1-phosphate <=> alpha-D-Hexose 6-phosphate  (cytosol)
   Genes: BJKHBEAE_03280 or BJKHBEAE_03732

10. aldose-1-epimerase, EC 5.1.3.3
   beta D-Galactose <=> Galactose  (cytosol)
   Genes: BJKHBEAE_00647

11. ATP:D-galactose 1-phosphotransferase, EC 2.7.1.6
   ATP + Galactose => H+ + ADP + D-Galactose 1-phosphate  (cytosol)
   Genes: BJKHBEAE_00646

12. D-Ribose 1,5-phosphomutase, EC 5.4.2.2
   Ribose 1-phosphate <=> alpha-D-Ribose 5-phosphate  (cytosol)
   Genes: BJKHBEAE_02290 or BJKHBEAE_03280 or BJKHBEAE_03732

13. ATP:D-galactose 1-phosphotransferase, EC 2.7.1.6
   ATP + beta D-Galactose => H+ + ADP + D-Galactose 1-phosphate  (cytosol)
   Genes: BJKHBEAE_00646

14. ATP:D-galactose 1-phosphotransferase, EC 2.7.1.6
   ATP + alpha-D-Galactose => H+ + ADP + D-Galactose 1-phosphate  (cytosol)
   Genes: BJKHBEAE_00646

Subsystem: D-galactose degradation I (Leloir pathway)